Valine, leucine and isoleucine biosynthesis in an organism or community that the file does not name
Subsystem of 2014_11_19_rxns_removed (marichards/methanococcus), a genome-scale metabolic model of an organism or community that the file does not name. It holds 14 reactions and 10 genes.
The model file names no subsystems; reactions are grouped by the subsystem or pathway that their identifiers have in BiGG, VMH, KEGG or MetaCyc, so a group may be only a fragment of its pathway.

reaction | equation | compartment | EC | gene rule | PMID
3-Carboxy-3-hydroxy-4-methylpentanoate 3-methyl-2-oxobutanoate-lyase | Acetyl-CoA + H2O + 3-Methyl-2-oxobutanoate -> H + CoA + 2-Isopropylmalate | cytosol | 2.3.3.13, 4.1.3.12 | mmp1063 | -
2-Isopropylmalate hydro-lyase | 2-Isopropylmalate <-> H2O + 2-Isopropylmaleate | cytosol | 4.2.1.33 | mmp0136 or mmp1149 | -
3-Isopropylmalate hydro-lyase | 3-Isopropylmalate <-> H2O + 2-Isopropylmaleate | cytosol | 4.2.1.33 | mmp1149 and mmp0136 | -
(R)-2,3-Dihydroxy-3-methylpentanoate hydro-lyase | 2_3-Dihydroxy-3-methylvalerate -> H2O + 3MOP | cytosol | 4.2.1.9 | mmp0318 | -
3-Isopropylmalate:NAD+ oxidoreductase | NAD + 3-Isopropylmalate <-> H + NADH + 2-isopropyl-3-oxosuccinate | cytosol | 1.1.1.85 | mmp0539 | -
2-Oxo-4-methyl-3-carboxypentanoate decarboxylation | H + 2-isopropyl-3-oxosuccinate -> CO2 + 4MOP | cytosol | - | - | -
(R)-2,3-Dihydroxy-3-methylpentanoate:NADP+ oxidoreductase | NADP + 2_3-Dihydroxy-3-methylvalerate <-> H + NADPH + R-3-Hydroxy-3-methyl-2-oxopentanoate | cytosol | 1.1.1.86 | mmp0654 | -
(S)-2-Aceto-2-hydroxybutanoate:NADP+ oxidoreductase (isomerizing) | 2-Aceto-2-hydroxybutanoate <-> R-3-Hydroxy-3-methyl-2-oxopentanoate | cytosol | 1.1.1.86, 5.4.99.3 | mmp0654 | -
(R)-2,3-Dihydroxy-3-methylbutanoate:NADP+ oxidoreductase | NADP + 2_3-Dihydroxy-isovalerate <-> H + NADPH + 2-Oxo-3-hydroxyisovalerate | cytosol | 1.1.1.86 | mmp0654 | -
Citramalate_synthase | Acetyl-CoA + H2O + Pyruvate -> H + CoA + Citramalate | cytosol | 2.3.3.-, 2.3.1.182 | mmp1018 | -
(R)-2-Methylmalate hydro-lyase | Citramalate <-> H2O + Citraconate | cytosol | 4.2.1.35 | mmp1149 | -
Isopropylmalate_isomerase | H2O + Citraconate <-> D-erythro-3-methylmalate | cytosol | - | mmp1480 | -
Methylmalate_dehydrogenase | NAD + D-erythro-3-methylmalate <-> CO2 + NADH + 2-Oxobutyrate | cytosol | 1.1.1.85 | mmp0539 | -
2-aceto-2-hydroxybutanoate synthase | H + Pyruvate + 2-Oxobutyrate -> CO2 + 2-Aceto-2-hydroxybutanoate | cytosol | 4.1.3.18 | mmp0650 or mmp0651 | -

Genes: mmp1063, mmp0318, mmp0539, mmp0654, mmp0136, mmp1149, mmp1018, mmp1480, mmp0650, mmp0651